Recon3D_Harvey_Used_in_Script_120502 (opencobra/COBRA.papers): Tryptophan metabolism
Organism: Homo sapiens
44 reactions and 44 genes.

reaction | equation | compartment | EC | gene rule | PMID
ACACT1rm: Acetyl Coenzyme A C-Acetyltransferase, Mitochondrial | 2 Acetyl-CoA => CoA + Acetoacetyl-CoA | mitochondrion | - | (HADHA and HADHB) or ACAT1 | -
HACD1m: 3-Hydroxyacyl Coenzyme A Dehydrogenase (Acetoacetyl Coenzyme A), Mitochondrial | H+ + NADH + Acetoacetyl-CoA <=> NAD+ + (S)-3-Hydroxybutanoyl-CoA | mitochondrion | 1.1.1.35 | (HSD17B10) or (HADH) or (HADHA and HADHB) | -
ECOAH1m: 3-Hydroxyacyl Coenzyme A Dehydratase (3-Hydroxybutanoyl Coenzyme A), Mitochondrial | (S)-3-Hydroxybutanoyl-CoA <=> H2O + Crotonoyl-CoA | mitochondrion | 4.2.1.150, 4.2.1.17, 4.2.1.55 | AUH or (HADHA and HADHB) or ECHS1 | -
GLUTCOADHm: Glutaryl Coenzyme A Dehydrogenase, Mitochondrial | H+ + Glutaryl-CoA mitochondria + FAD => CO2 + Crotonoyl-CoA + FADH2 | mitochondrion | 1.3.8.6, 1.3.99.7 | GCDH or GCDH | -
HACD1x: 3-Hydroxyacyl Coenzyme A Dehydrogenase (Acetoacetyl Coenzyme A), Peroxisomal | H+ + NADH + Acetoacetyl-CoA <=> NAD+ + (S)-3-Hydroxybutanoyl-CoA | peroxisome | 1.1.1.35 | EHHADH or HSD17B4 | -
ECOAH1x: 3-Hydroxyacyl Coenzyme A Dehydratase (3-Hydroxybutanoyl Coenzyme A) (Perioxisome) | (S)-3-Hydroxybutanoyl-CoA <=> H2O + Crotonoyl-CoA | peroxisome | 4.2.1.150, 4.2.1.17, 4.2.1.55 | ECH1 or EHHADH | -
LTDCL: L-Tryptophan Decarboxy-Lyase | H+ + L-Tryptophan => CO2 + Tryptamine cytosol | cytosol | 4.1.1.28 | DDC | -
TRYPTAOX: Tryptamine:Oxygen Oxidoreductase (Deaminating) (Flavin-Containing) | H2O + O2 + Tryptamine cytosol => Hydrogen peroxide + Ammonium + Indole 3 acetaldehyde C10H9NO | cytosol | 1.4.3.21, 1.4.3.22, 1.4.3.4 | MAOB or AOC1 or MAOA or AOC2 or AOC2 | -
ALDD20x: Aldehyde Dehydrogenase (Indole-3-Acetaldehyde, NAD) | H2O + NAD+ + Indole 3 acetaldehyde C10H9NO => 2 H+ + NADH + Indole 3 acetate C10H8NO2 | cytosol | 1.2.1.3 | ALDH1A1 or ALDH1A2 or ALDH7A1 or ALDH1A2 or ALDH9A1 or ALDH3A2 or ALDH1A2 | -
TRPHYDRO2: L-Tryptophan, Tetrahydrobiopterin:Oxygen Oxidoreductase (5-Hydroxylating) | O2 + Tetrahydrobiopterin + L-Tryptophan => 5-Hydroxy-L-tryptophan + Tetrahydrobiopterin-4a-carbinolamine | cytosol | - | TPH1 or TPH2 | -
5HLTDL: 5-Hydroxy-L-Tryptophan Decarboxy-Lyase | H+ + 5-Hydroxy-L-tryptophan => CO2 + Serotonin | cytosol | 4.1.1.28 | DDC | -
5HOXINOXDA: 5-Hydroxytryptamine:Oxygen Oxidoreductase (Deaminating) (Flavin-Containing) | H2O + O2 + Serotonin => Hydrogen peroxide + Ammonium + 5-Hydroxyindoleacetaldehyde | cytosol | 1.4.3.21, 1.4.3.22, 1.4.3.4 | MAOA or MAOB | -
5HOXINDACTO2OX: 5-Hydroxyindoleacetaldehyde:Oxygen Oxidoreductase | H2O + O2 + 5-Hydroxyindoleacetaldehyde => Hydrogen peroxide + H+ + 5-Hydroxyindoleacetate | cytosol | 1.2.3.1 | AOX1 | -
r0758: 5-Hydroxyindoleacetaldehyde:NAD+ Oxidoreductase | H2O + NAD+ + 5-Hydroxyindoleacetaldehyde <=> 2 H+ + NADH + 5-Hydroxyindoleacetate | cytosol | - | ALDH3A2 or ALDH2 or ALDH1B1 or ALDH9A1 or ALDH7A1 | -
RE1711C: Alcohol Dehydrogenase | NADP+ + 5-hydroxytryptophol <=> H+ + NADPH + 5-Hydroxyindoleacetaldehyde | cytosol | - | - | -
SRTNACT: Acetyl Coenzyme A:Aralkylamine N-Acetyltransferase | Serotonin + Acetyl-CoA => H+ + CoA + N-Acetylserotonin | cytosol | 2.3.1.87 | AANAT | -
ACSRTNMT: S-Adenosyl-L-Homocysteine:N-Acetylserotonin O-Methyltransferase | S-Adenosyl-L-methionine + N-Acetylserotonin => H+ + S-Adenosyl-L-homocysteine + Melatn c | cytosol | 2.1.1.4 | ASMT | -
MELATN23DOX: Melatonin:Oxygen 2, 3-Dioxygenase (Indole-Decyclizing) | O2 + Melatn c => Formyl-N-acetyl-5-methoxykynurenamine | cytosol | 1.13.11.52 | IDO1 | -
MELATNOX: Melatonin:NADP Oxidoreductase | O2 + H+ + NADPH + Melatn c => H2O + NADP+ + 6hoxmelatn c | cytosol | - | CYP2C19 or CYP1A1 or CYP1B1 or CYP1A2 | -
RE2426C: RE2426 | H2O + Melatn c <=> 2 H+ + 6hoxmelatn c | cytosol | - | - | -
RE2439C: RE2439 | 4 H+ + 3 Melatn c + 4 Superoxide anion => 2 H2O + 3 Formyl-N-acetyl-5-methoxykynurenamine | cytosol | - | - | -
TRPO2: L-Tryptophan:Oxygen 2, 3-Oxidoreductase (Decyclizing) | O2 + L-Tryptophan => L Formylkynurenine C11H12N2O4 | cytosol | 1.13.11.11, 1.13.11.52 | TDO2 or IDO2 or IDO1 | -
FKYNH: N-Formyl-L-Kynurenine Amidohydrolase | H2O + L Formylkynurenine C11H12N2O4 => H+ + Formate + L Kynurenine C10H12N2O3 | cytosol | 3.5.1.9 | AFMID | -
KYN: Kynureninase | H2O + L Kynurenine C10H12N2O3 => H+ + L-Alanine + Anthranilate | cytosol | 3.7.1.3 | KYNU | -
r0239: N-Formylanthranilate Amidohydrolase | H2O + N-Formylanthranilate <=> H+ + Formate + Anthranilate | cytosol | - | AFMID | -
KYN3OX: Kynurenine 3-Monooxygenase | O2 + H+ + NADPH + L Kynurenine C10H12N2O3 => H2O + NADP+ + 3 Hydroxy L kynurenine C10H12N2O4 | cytosol | 1.14.13.9 | KMO | -
3HKYNAKGAT: 3-Hydroxy-L-Kynurenine:2-Oxoglutarate Aminotransferase | 2-Oxoglutarate + 3 Hydroxy L kynurenine C10H12N2O4 => L-Glutamate + 4-(2-Amino-3-hydroxyphenyl)-2,4-dioxobutanoate | cytosol | 2.6.1.7 | AADAT or KYAT1 or AADAT | -
r0647: Spontaneous Reaction | H2O + Xanthurenic acid <=> 4-(2-Amino-3-hydroxyphenyl)-2,4-dioxobutanoate | cytosol | - | - | -
RE1233C: Kynurenine-Oxoglutarate Transaminase | 2-Oxoglutarate + L Kynurenine C10H12N2O3 <=> H2O + L-Glutamate + 4-Hydroxy-2-quinolinecarboxylic acid | cytosol | - | KYAT1 | -
RE2349C: Kynurenine-Oxoglutarate Transaminase | 2-Oxoglutarate + 3 Hydroxy L kynurenine C10H12N2O4 <=> H2O + L-Glutamate + Xanthurenic acid | cytosol | - | KYAT1 | -
HKYNH: 3-Hydroxy-L-Kynurenine Hydrolase | H2O + 3 Hydroxy L kynurenine C10H12N2O4 => 3 Hydroxyanthranilate C7H7NO3 + L-Alanine | cytosol | 3.7.1.3 | KYNU | -
3HAO: 3-Hydroxyanthranilate 3, 4-Dioxygenase | O2 + 3 Hydroxyanthranilate C7H7NO3 => H+ + 2 Amino 3 carboxymuconate semialdehyde C7H6NO5 | cytosol | 1.13.11.6 | HAAO | -
PCLAD: Picolinic Acid Decarboxylase | H+ + 2 Amino 3 carboxymuconate semialdehyde C7H6NO5 => CO2 + 2-Aminomuconate 6-semialdehyde | cytosol | 4.1.1.45 | ACMSD | -
r0645: 2-Aminomuconate Semialdehyde:NAD+ 6-Oxidoreductase | H2O + NAD+ + 2-Aminomuconate 6-semialdehyde <=> 2 H+ + NADH + 2-Aminomuconate | cytosol | - | - | -
AMCOXO: 2-Aminomuconate Reductase | H2O + H+ + NADPH + 2-Aminomuconate => Ammonium + NADP+ + 2 Oxoadipate C6H6O5 | cytosol | 1.5.1.- | - | -
2OXOADPTm: 2-Oxoadipate Shuttle (Cytosol/Mitochondria) | 2-Oxoglutarate [mitochondrion] + 2 Oxoadipate C6H6O5 [cytosol] <=> 2-Oxoglutarate [cytosol] + 2 Oxoadipate C6H6O5 [mitochondrion] | several | - | SLC25A21 | -
KYNAKGAT: L-Kynurenine:2-Oxoglutarate Aminotransferase | 2-Oxoglutarate + L Kynurenine C10H12N2O3 => L-Glutamate + 4-(2-Aminophenyl)-2,4-dioxobutanoate | cytosol | 2.6.1.7 | AADAT or KYAT1 or AADAT | -
KYNATESYN: 4- (2-Aminophenyl)-2, 4-Dioxobutanoate Dehydratase | 4-(2-Aminophenyl)-2,4-dioxobutanoate => H2O + 4-Hydroxy-2-quinolinecarboxylic acid | cytosol | - | - | -
RE0549C: RE0549 | 2-Aminomuconate 6-semialdehyde <=> H2O + H+ + Picolinic acid; pyridine-2-carboxylic acid | cytosol | - | - | -
QUILSYN: Quinolinate Synthase (Eukaryotic) | 2 Amino 3 carboxymuconate semialdehyde C7H6NO5 => H2O + H+ + Quinolinate | cytosol | - | - | -
LFORKYNHYD: L-Formylkynurenine Hydrolase | H2O + L Formylkynurenine C11H12N2O4 => H+ + L-Alanine + N-Formylanthranilate | cytosol | 3.7.1.3 | KYNU | -
r0541: Glutaryl Coenzyme A: (Acceptor) 2, 3-Oxidoreductase (Decarboxylating) | H+ + Glutaryl-CoA mitochondria + Ubiquinone-10 => CO2 + Crotonoyl-CoA + Ubiquinol-10 | mitochondrion | - | GCDH | -
RE2562C: Catechol O-Methyltransferase | S-Adenosyl-L-methionine + 5-hydroxytryptophol => H+ + S-Adenosyl-L-homocysteine + 5-methoxytryptophol | cytosol | - | - | -
ACACT1r: Acetyl Coenzyme A C-Acetyltransferase | 2 Acetyl-CoA <=> CoA + Acetoacetyl-CoA | cytosol | 2.3.1.9 | KRT17 | -